Transport, Inner Membrane in an organism or community that the file does not name (part 1 of 2)
Subsystem of 43142 (SBRG/Pseudomonas_putida_GEMs), a genome-scale metabolic model of an organism or community that the file does not name. It holds 294 reactions and 243 genes.
The model file names no subsystems; reactions are grouped by the subsystem or pathway that their identifiers have in BiGG, VMH, KEGG or MetaCyc, so a group may be only a fragment of its pathway.

reaction | equation | compartment | EC | gene rule | PMID
25DKGLCNt2rpp: 2 5 diketo D gluconate transport via proton symport reversible periplasm | 2,5-diketo-D-gluconate [compartment p] + H+ [compartment p] <-> 2,5-diketo-D-gluconate [cytosol] + H+ [cytosol] | several | - | - | -
2AGPE160tipp: 2 Acyl sn glycero 3 phosphoethanolamine n C160 transporter via facilitated diffusion periplasm | 2-Acyl-sn-glycero-3-phosphoethanolamine (n-C16:0) [compartment p] -> 2-Acyl-sn-glycero-3-phosphoethanolamine (n-C16:0) [cytosol] | several | - | PP_1700 | -
2AGPE161tipp: 2 Acyl sn glycero 3 phosphoethanolamine n C161 transporter via facilitated diffusion periplasm | 2-Acyl-sn-glycero-3-phosphoethanolamine (n-C16:1) [compartment p] -> 2-Acyl-sn-glycero-3-phosphoethanolamine (n-C16:1) [cytosol] | several | - | PP_1700 | -
2AGPE180tipp: 2 Acyl sn glycero 3 phosphoethanolamine n C180 transporter via facilitated diffusion periplasm | 2-Acyl-sn-glycero-3-phosphoethanolamine (n-C18:0) [compartment p] -> 2-Acyl-sn-glycero-3-phosphoethanolamine (n-C18:0) [cytosol] | several | - | PP_1700 | -
2AGPE181tipp: 2 Acyl sn glycero 3 phosphoethanolamine n C181 transporter via facilitated diffusion periplasm | 2-Acyl-sn-glycero-3-phosphoethanolamine (n-C18:1) [compartment p] -> 2-Acyl-sn-glycero-3-phosphoethanolamine (n-C18:1) [cytosol] | several | - | PP_1700 | -
2AGPG160tipp: 2 Acyl sn glycero 3 phosphoglycerol n C160 transporter via facilitated diffusion periplasm | 2-Acyl-sn-glycero-3-phosphoglycerol (n-C16:0) [compartment p] -> 2-Acyl-sn-glycero-3-phosphoglycerol (n-C16:0) [cytosol] | several | - | PP_1700 | -
2AGPG161tipp: 2 Acyl sn glycero 3 phosphoglycerol n C161 transporter via facilitated diffusion periplasm | 2-Acyl-sn-glycero-3-phosphoglycerol (n-C16:1) [compartment p] -> 2-Acyl-sn-glycero-3-phosphoglycerol (n-C16:1) [cytosol] | several | - | PP_1700 | -
2AGPG180tipp: 2 Acyl sn glycero 3 phosphoglycerol n C180 transporter via facilitated diffusion periplasm | 2-Acyl-sn-glycero-3-phosphoglycerol (n-C18:0) [compartment p] -> 2-Acyl-sn-glycero-3-phosphoglycerol (n-C18:0) [cytosol] | several | - | PP_1700 | -
2AGPG181tipp: 2 Acyl sn glycero 3 phosphoglycerol n C181 transporter via facilitated diffusion periplasm | 2-Acyl-sn-glycero-3-phosphoglycerol (n-C18:1) [compartment p] -> 2-Acyl-sn-glycero-3-phosphoglycerol (n-C18:1) [cytosol] | several | - | PP_1700 | -
2DHGLCNkt_tpp: 2 ketogluconate transporter | 2-Dehydro-D-gluconate [compartment p] + H+ [compartment p] -> 2-Dehydro-D-gluconate [cytosol] + H+ [cytosol] | several | - | PP_3377 | -
34DHCINMtpp: DHCINM transport via diffusion periplasm | 3,4-Dihydroxy-trans-cinnamate [compartment p] <-> 3,4-Dihydroxy-trans-cinnamate [cytosol] | several | - | - | -
34DHPHEtpp: 3 4 Dihydroxy L phenylalanine transport | 3,4-Dihydroxy-L-phenylalanine [compartment p] + H+ [compartment p] -> 3,4-Dihydroxy-L-phenylalanine [cytosol] + H+ [cytosol] | several | - | - | -
3MBt2pp: HIsovalerate symport periplasm | 3-Methylbutanoic acid [compartment p] + H+ [compartment p] -> 3-Methylbutanoic acid [cytosol] + H+ [cytosol] | several | - | - | -
ABUTt2pp: 4 aminobutyrate transport in via proton symport periplasm | 4-Aminobutanoate [compartment p] + H+ [compartment p] -> 4-Aminobutanoate [cytosol] + H+ [cytosol] | several | - | PP_4106 or PP_2543 or PP_2911 or PP_4756 | -
ACACt2pp: acetoacetate transport via proton symport periplasm | Acetoacetate [compartment p] + H+ [compartment p] <-> Acetoacetate [cytosol] + H+ [cytosol] | several | - | PP_3124 | -
ACALDtpp: acetaldehyde reversible transport periplasm | Acetaldehyde [compartment p] <-> Acetaldehyde [cytosol] | several | - | - | -
ACONCt4pp: citrate transport via sodium symport periplasm | Cis-Aconitate [compartment p] + Sodium [compartment p] -> Cis-Aconitate [cytosol] + Sodium [cytosol] | several | - | PP_1416 and PP_1417 and PP_1418 | -
ACSERtpp: O Acetyl L serine export via facilitated transport | O-Acetyl-L-serine [cytosol] -> O-Acetyl-L-serine [compartment p] | several | - | PP_2872 | -
ACTNtpp: R acetoin transport via proton symport periplasm | R Acetoin [compartment p] + H+ [compartment p] -> R Acetoin [cytosol] + H+ [cytosol] | several | - | - | -
ACt2rpp: acetate reversible transport via proton symport periplasm | Acetate [compartment p] + H+ [compartment p] <-> Acetate [cytosol] + H+ [cytosol] | several | - | - | -
ACt4pp: NaAcetate symport periplasm | Acetate [compartment p] + Sodium [compartment p] -> Acetate [cytosol] + Sodium [cytosol] | several | - | PP_1743 | -
ACt5pp: acetate transport in via proton symport | Acetate [compartment p] + 2 H+ [compartment p] -> Acetate [cytosol] + 2 H+ [cytosol] | several | - | PP_1188 | -
ADEt2rpp: adenine transport via proton symport reversible periplasm | Adenine [compartment p] + H+ [compartment p] <-> Adenine [cytosol] + H+ [cytosol] | several | - | PP_4653 | -
ADOCBLabcpp: Adenosylcobalamin transport via ABC system periplasm | Adenosylcobalamin [compartment p] + ATP [cytosol] + H2O [cytosol] -> Adenosylcobalamin [cytosol] + ADP [cytosol] + H+ [cytosol] + Phosphate [cytosol] | several | - | (PP_0524 and PP_4687 and PP_4688) or (PP_0524 and PP_2417 and PP_2416) | -
AEPabcpp: 2 aminoethylphosphonate ABC transport periplasm | 2-Aminoethylphosphonate [compartment p] + ATP [cytosol] + H2O [cytosol] -> 2-Aminoethylphosphonate [cytosol] + ADP [cytosol] + H+ [cytosol] + Phosphate [cytosol] | several | - | (PP_0825 and PP_0824 and PP_0826 and PP_0827) or (PP_5135 and PP_5137 and PP_5136) | -
AGtpp: copper transport in via permease no H | Silver [compartment p] -> Silver [cytosol] | several | - | - | -
AKGt2rpp: 2 oxoglutarate reversible transport via symport periplasm | 2-Oxoglutarate [compartment p] + H+ [compartment p] <-> 2-Oxoglutarate [cytosol] + H+ [cytosol] | several | - | PP_1400 | -
ALAALAabcpp: D alanyl D alanine DalaDala transport via ABC system periplasm | D-Alanyl-D-alanine [compartment p] + ATP [cytosol] + H2O [cytosol] -> ADP [cytosol] + D-Alanyl-D-alanine [cytosol] + H+ [cytosol] + Phosphate [cytosol] | several | - | (PP_0882 or PP_0884 or PP_0885) and PP_0881 and PP_0880 and PP_0879 and PP_0878 | -
ALAabcpp: L alanine transport via ABC system periplasm | L-Alanine [compartment p] + ATP [cytosol] + H2O [cytosol] -> ADP [cytosol] + L-Alanine [cytosol] + H+ [cytosol] + Phosphate [cytosol] | several | - | PP_1137 and PP_1138 and PP_1139 and PP_1140 and PP_1141 | -
ALAt2pp: L alanine transport in via proton symport periplasm | L-Alanine [compartment p] + H+ [compartment p] -> L-Alanine [cytosol] + H+ [cytosol] | several | - | PP_4840 | -
ALAt4pp: L alanine transport in via sodium symport periplasm | L-Alanine [compartment p] + Sodium [compartment p] -> L-Alanine [cytosol] + Sodium [cytosol] | several | - | PP_0496 | -
ALLTNt2rpp: allantoin transport in via proton symport periplasm | Allantoin [compartment p] + H+ [compartment p] <-> Allantoin [cytosol] + H+ [cytosol] | several | - | PP_4309 | -
APCtpp: Ampicilin transport periplasm | Ampicillin [compartment p] -> Ampicillin [cytosol] | several | - | - | -
ARBTNabcpp: aerobactin transport via ABC system periplasm | Aerobactin [compartment p] + ATP [cytosol] + H2O [cytosol] -> ADP [cytosol] + Aerobactin [cytosol] + H+ [cytosol] + Phosphate [cytosol] | several | - | PP_2417 and PP_2416 and PP_2418 | -
ARGabcpp: L arginine transport via ABC system periplasm | L-Arginine [compartment p] + ATP [cytosol] + H2O [cytosol] -> ADP [cytosol] + L-Arginine [cytosol] + H+ [cytosol] + Phosphate [cytosol] | several | 3.6.3.21 | (PP_4483 and PP_4484 and PP_4485 and PP_4486) or (PP_1297 and PP_1299 and PP_1300 and PP_1298) | -
ARGORNt7pp: arginineornithine antiporter periplasm | L-Arginine [compartment p] + Ornithine [cytosol] <-> L-Arginine [cytosol] + Ornithine [compartment p] | several | - | PP_1002 or PP_1003 | -
ORNabcpp: ornithine transport via ABC system periplasm | ATP [cytosol] + H2O [cytosol] + Ornithine [compartment p] -> ADP [cytosol] + H+ [cytosol] + Ornithine [cytosol] + Phosphate [cytosol] | several | 3.6.3.21 | (PP_4483 and PP_4484 and PP_4485 and PP_4486) or (PP_0280 and PP_0281 and PP_0282 and PP_0283) | -
ARGt2pp: L lysine transport in via proton symport periplasm | L-Arginine [compartment p] + H+ [compartment p] -> L-Arginine [cytosol] + H+ [cytosol] | several | - | PP_3727 | -
ASO4rt2rpp: arsenate ireversible transport via symport periplasm | Arsenate [compartment p] + H+ [compartment p] -> Arsenate [cytosol] + H+ [cytosol] | several | - | PP_1373 or PP_4103 | -
ASPabcpp: L aspartate transport via ABC system periplasm | L-Aspartate [compartment p] + ATP [cytosol] + H2O [cytosol] -> ADP [cytosol] + L-Aspartate [cytosol] + H+ [cytosol] + Phosphate [cytosol] | several | 3.6.3.21 | (PP_1297 and PP_1299 and PP_1300 and PP_1298) or (PP_1071 and PP_1070 and PP_1068 and PP_1069) | -
ASPt2pp: L aspartate transport in via proton symport periplasm | L-Aspartate [compartment p] + H+ [compartment p] -> L-Aspartate [cytosol] + H+ [cytosol] | several | - | PP_0137 | -
BALAt2pp: beta alanine transport in via proton symport periplasm | Beta-Alanine [compartment p] + H+ [compartment p] -> Beta-Alanine [cytosol] + H+ [cytosol] | several | - | PP_4840 or PP_0284 | -
BHBtpp: R 3 Hydroxybutanoate transport via H symport | (R)-3-Hydroxybutanoate [compartment p] + H+ [compartment p] -> (R)-3-Hydroxybutanoate [cytosol] + H+ [cytosol] | several | - | PP_3074 | -
RHA40tpp: R 3 Hydroxy acid transport diffusion C40 periplasm | (R)-3-Hydroxybutanoate [compartment p] <-> (R)-3-Hydroxybutanoate [cytosol] | several | - | - | -
BILIVERDtpp: biliverdin transport via diffusion periplasm to cytoplasm | Biliverdin cytosol [compartment p] <-> Biliverdin cytosol [cytosol] | several | - | - | -
BTDDtpp: butanediol pasive diffusion | R R 2 3 Butanediol [compartment p] <-> R R 2 3 Butanediol [cytosol] | several | - | - | -
BTNt2ipp: Biotin transport via proton symport periplasm | Biotin [compartment p] + H+ [compartment p] -> Biotin [cytosol] + H+ [cytosol] | several | - | - | -
BUTSO3abcpp: butanesulfonate transport via ABC system periplasm | ATP [cytosol] + Butanesulfonate [compartment p] + H2O [cytosol] -> ADP [cytosol] + Butanesulfonate [cytosol] + H+ [cytosol] + Phosphate [cytosol] | several | - | PP_0237 and PP_0240 and PP_0239 | -
BZt1pp: Benzoate proton symport periplasm | Benzoate [compartment p] + H+ [compartment p] <-> Benzoate [cytosol] + H+ [cytosol] | several | - | PP_3165 | -
BZt2_pp: benzoate transport in via proton symport 2H | Benzoate [compartment p] + 2 H+ [compartment p] -> Benzoate [cytosol] + 2 H+ [cytosol] | several | - | PP_1188 | -
CATECHOLtpp: catechol transport via diffusion periplasm | Catechol [compartment p] <-> Catechol [cytosol] | several | - | - | -
CBIuabcpp: Cobinamide transport via ABC system uptake periplasm | ATP [cytosol] + Cobinamide [compartment p] + H2O [cytosol] -> ADP [cytosol] + Cobinamide [cytosol] + H+ [cytosol] + Phosphate [cytosol] | several | 3.6.3.33 | (PP_0524 and PP_4687 and PP_4688) or (PP_0524 and PP_2417 and PP_2416) | -
CBL1abcpp: Cob 1 alamin transport via ABC system periplasm | ATP [cytosol] + Cob(I)alamin [compartment p] + H2O [cytosol] -> ADP [cytosol] + Cob(I)alamin [cytosol] + H+ [cytosol] + Phosphate [cytosol] | several | 3.6.3.33 | (PP_0524 and PP_4687 and PP_4688) or (PP_0524 and PP_2417 and PP_2416) | -
CD2t4pp: cadmium Cd2 transport out via proton antiport periplasm | Cadmium [cytosol] + H+ [compartment p] + Potassium [compartment p] -> Cadmium [compartment p] + H+ [cytosol] + Potassium [cytosol] | several | - | PP_0026 | -
CGLYabcpp: L Cysteinylglycine Cys Gly transport via ABC system periplasm | ATP [cytosol] + Cys Gly [compartment p] + H2O [cytosol] -> ADP [cytosol] + Cys Gly [cytosol] + H+ [cytosol] + Phosphate [cytosol] | several | - | (PP_0882 or PP_0884 or PP_0885) and PP_0881 and PP_0880 and PP_0879 and PP_0878 | -
CHLabcpp: choline transport via ABC system periplasm | ATP [cytosol] + Choline [compartment p] + H2O [cytosol] -> ADP [cytosol] + Choline [cytosol] + H+ [cytosol] + Phosphate [cytosol] | several | - | (PP_0868 and (PP_0869 or PP_0871) and PP_0870) or (PP_0294 and PP_0295 and PP_0296) | -
CHOLt4ipp: choline sodium cotransport | Choline [compartment p] + Sodium [compartment p] -> Choline [cytosol] + Sodium [cytosol] | several | - | PP_5061 or PP_0229 or PP_3957 or PP_5374 | -
CHORt2rpp: Chorismate reversible transport via proton symport periplasm | Chorismate [compartment p] + H+ [compartment p] <-> Chorismate [cytosol] + H+ [cytosol] | several | - | - | -
CINNMtpp: Cinnamic acid transport diffusion periplasm | Trans-Cinnamate [cytosol] <-> Trans-Cinnamate [compartment p] | several | - | - | -
CITt4pp: citrate transport via sodium symport periplasm | Citrate [compartment p] + Sodium [compartment p] -> Citrate [cytosol] + Sodium [cytosol] | several | - | PP_1416 and PP_1417 and PP_1418 | -
CITt_kt: citrate transport in via proton symport | Citrate [compartment p] + H+ [compartment p] <-> Citrate [cytosol] + H+ [cytosol] | several | - | PP_2703 or PP_2057 or PP_0147 | -
CMt2ppi: Chloramphenicol transport via diffusion periplasm to cytosol | Chloramphenicol [compartment p] -> Chloramphenicol [cytosol] | several | - | - | -
CO2tpp: CO2 transporter via diffusion periplasm | CO2 [compartment p] <-> CO2 [cytosol] | several | - | PP_s0001 | -
COBALTt4pp: cobalt transport out via proton antiporter periplasm | Co2+ [cytosol] + H+ [compartment p] + Potassium [compartment p] -> Co2+ [compartment p] + H+ [cytosol] + Potassium [cytosol] | several | - | PP_0026 | -
CONFRLtpp: conyferyl alcohol transport via diffusion periplasm | Coniferol [compartment p] <-> Coniferol [cytosol] | several | - | - | -
CREATtpp: Creatine transport via proton symport reversible periplasm | Creatine cytosol [compartment p] + H+ [compartment p] <-> Creatine cytosol [cytosol] + H+ [cytosol] | several | - | PP_3666 | -
CRNabcpp: L carnitine transport via ABC system periplasm | ATP [cytosol] + L-Carnitine [compartment p] + H2O [cytosol] -> ADP [cytosol] + L-Carnitine [cytosol] + H+ [cytosol] + Phosphate [cytosol] | several | - | (PP_0868 and (PP_0869 or PP_0871) and PP_0870) or (PP_0304 and PP_0294 and PP_0295) | -
CRO2tpp: chromite transport periplasm to cytoplasm | Chromite [compartment p] -> Chromite [cytosol] | several | - | - | -
CRTNtpp: Cretinine transport via proton symport reversible periplasm | Creatinine [compartment p] + H+ [compartment p] <-> Creatinine [cytosol] + H+ [cytosol] | several | - | - | -
CSNt2pp: cytosine transport in via proton symport periplasm | Cytosine [compartment p] + H+ [compartment p] -> Cytosine [cytosol] + H+ [cytosol] | several | - | codB [PP_3187] | -
CYANt2pp: Cyanate transport via proton symport periplasm | Hydrogen cyanide [compartment p] + H+ [compartment p] -> Hydrogen cyanide [cytosol] + H+ [cytosol] | several | - | PP_3751 or PP_0970 | -
CYSDabcpp: D cysteine uptake via ABC system periplasm | ATP [cytosol] + D-Cysteine [compartment p] + H2O [cytosol] -> ADP [cytosol] + D-Cysteine [cytosol] + H+ [cytosol] + Phosphate [cytosol] | several | - | - | -
DALAabcpp: D alanine transport via ABC system periplasm | D-Alanine [compartment p] + ATP [cytosol] + H2O [cytosol] -> ADP [cytosol] + D-Alanine [cytosol] + H+ [cytosol] + Phosphate [cytosol] | several | - | PP_4863 and PP_4864 and PP_4866 and PP_4867 and PP_4865 | -
DALAt2pp: D alanine transport in via proton symport periplasm | D-Alanine [compartment p] + H+ [compartment p] -> D-Alanine [cytosol] + H+ [cytosol] | several | - | PP_4840 | -
DAPabcpp: M diaminopimelic acid ABC transport periplasm | Meso-2,6-Diaminoheptanedioate [compartment p] + ATP [cytosol] + H2O [cytosol] -> Meso-2,6-Diaminoheptanedioate [cytosol] + ADP [cytosol] + H+ [cytosol] + Phosphate [cytosol] | several | - | - | -
DOPAtpp: DOPA transport periplasm | Dopamine [compartment p] <-> Dopamine [cytosol] | several | - | - | -
DPHEt2rpp: D phenylalanine reversible transport via proton symport periplasm | H+ [compartment p] + D-phenylalanine [compartment p] <-> H+ [cytosol] + D-phenylalanine [cytosol] | several | - | - | -
DSERt2pp: D serine transport in via proton symport periplasm | H+ [compartment p] + D-Serine [compartment p] -> H+ [cytosol] + D-Serine [cytosol] | several | - | PP_4840 | - Closed in the default model.
DTYRt2rpp: D tyrosine reversible transport via proton symport periplasm | H+ [compartment p] + D Tyrosine [compartment p] <-> H+ [cytosol] + D Tyrosine [cytosol] | several | - | - | -
D_LACt2pp: D lactate transport via proton symport periplasm | H+ [compartment p] + D-Lactate [compartment p] <-> H+ [cytosol] + D-Lactate [cytosol] | several | - | PP_4735 | -
ETHAt2pp: ethanolamine transport in via proton symport | Ethanolamine [compartment p] + H+ [compartment p] -> Ethanolamine [cytosol] + H+ [cytosol] | several | - | PP_0544 | -
ETHSO3abcpp: ethanesulfonate transport via ABC system periplasm | ATP [cytosol] + Ethanesulfonate [compartment p] + H2O [cytosol] -> ADP [cytosol] + Ethanesulfonate [cytosol] + H+ [cytosol] + Phosphate [cytosol] | several | - | PP_0237 and PP_0240 and PP_0239 | -
ETOHtrpp: ethanol reversible transport via diffusion periplasm | Ethanol [compartment p] <-> Ethanol [cytosol] | several | - | PP_s0001 | -
FACOAL50t2pp: fatty acid CoA ligase pentanoate valerate transport via vectoral Co A coupling | ATP [cytosol] + CoA [cytosol] + H+ [compartment p] + Pentanoate [compartment p] -> AMP [cytosol] + H+ [cytosol] + Diphosphate [cytosol] + Pentanoyl-CoA [cytosol] | several | 6.2.1.3 | PP_2213 or PP_4549 or PP_4550 | -
FALDtpp: formaldehyde transport via diffusion periplasm | Formaldehyde [compartment p] <-> Formaldehyde [cytosol] | several | - | - | -
FBACabcpp: Ferribactin ABC system cytoplasm to periplasm | ATP [cytosol] + Ferribactin Pputida KT2440 specific [cytosol] + H2O [cytosol] -> ADP [cytosol] + Ferribactin Pputida KT2440 specific [compartment p] + H+ [cytosol] + Phosphate [cytosol] | several | - | PP_4216 | -
FEENTERtpp: enterochelin transport secretion | Enterochelin [cytosol] + H+ [compartment p] -> Enterochelin [compartment p] + H+ [cytosol] | several | - | - | -
FERtpp: ferulate transport via diffusion periplasm | Ferulate [compartment p] <-> Ferulate [cytosol] | several | - | - | -
FORt2pp: formate transport via proton symport uptake only periplasm | Formate [compartment p] + H+ [compartment p] -> Formate [cytosol] + H+ [cytosol] | several | - | yfdC [PP_1156] | -
FRUptspp: D fructose transport via PEPPyr PTS periplasm | D-Fructose [compartment p] + Phosphoenolpyruvate [cytosol] -> D-Fructose 1-phosphate [cytosol] + Pyruvate [cytosol] | several | - | PP_0795 and PP_0793 | -
PYRt2rpp: pyruvate reversible transport via proton symport periplasm | H+ [compartment p] + Pyruvate [compartment p] <-> H+ [cytosol] + Pyruvate [cytosol] | several | - | - | -
FUMt2_2pp: Fumarate transport via proton symport 2 H periplasm | Fumarate [compartment p] + 2 H+ [compartment p] -> Fumarate [cytosol] + 2 H+ [cytosol] | several | - | PP_1188 | -
G3PEabcpp: sn glycerol 3 phosphoethanolamine transport via ABC system periplasm | ATP [cytosol] + Sn-Glycero-3-phosphoethanolamine [compartment p] + H2O [cytosol] -> ADP [cytosol] + Sn-Glycero-3-phosphoethanolamine [cytosol] + H+ [cytosol] + Phosphate [cytosol] | several | - | - | -
G3PGabcpp: sn glycerol 3 phosphoglycerol transport via ABC system periplasm | ATP [cytosol] + Glycerophosphoglycerol [compartment p] + H2O [cytosol] -> ADP [cytosol] + Glycerophosphoglycerol [cytosol] + H+ [cytosol] + Phosphate [cytosol] | several | - | - | -
GALCTt2rpp: D galactarte transport via proton symport reversible periplasm | D-Galactarate [compartment p] + H+ [compartment p] <-> D-Galactarate [cytosol] + H+ [cytosol] | several | - | PP_3600 or PP_4758 or PP_1710 | -
GALURt2rpp: D galacturonate transport via proton symport reversible periplasm | D-Galacturonate [compartment p] + H+ [compartment p] <-> D-Galacturonate [cytosol] + H+ [cytosol] | several | - | PP_1167 and PP_1169 and PP_1168 | -
GAt2pp: GAproton symport transport | Gallic acid [compartment p] + H+ [compartment p] <-> Gallic acid [cytosol] + H+ [cytosol] | several | - | PP_2519 | -
GCALDtabcpp: Glycaldehyde transport via ABC system periplasm | ATP [cytosol] + Glycolaldehyde [compartment p] + H2O [cytosol] -> ADP [cytosol] + Glycolaldehyde [cytosol] + H+ [cytosol] + Phosphate [cytosol] | several | - | PP_2673 and PP_2676 | -
GLCNt2rpp: D gluconate transport via proton symport reversible periplasm | D-Gluconate [compartment p] + H+ [compartment p] <-> D-Gluconate [cytosol] + H+ [cytosol] | several | - | gntT [PP_3417] or PP_0652 | -
GLCRt2rpp: D glucarate transport via proton symport reversible periplasm | D-Glucarate [compartment p] + H+ [compartment p] <-> D-Glucarate [cytosol] + H+ [cytosol] | several | - | PP_3600 or PP_4758 or PP_1710 | -
GLCURt2rpp: D glucuronate transport via proton symport reversible periplasm | D-Glucuronate [compartment p] + H+ [compartment p] <-> D-Glucuronate [cytosol] + H+ [cytosol] | several | - | PP_1167 and PP_1169 and PP_1168 | -
GLCabcpp: D glucose transport via ABC system periplasm | ATP [cytosol] + D-Glucose [compartment p] + H2O [cytosol] -> ADP [cytosol] + D-Glucose [cytosol] + H+ [cytosol] + Phosphate [cytosol] | several | 3.6.3.17 | PP_1015 and PP_1016 and PP_1017 and PP_1018 | -
GLUTARt2rpp: Glutarate reversible transport via symport periplasm | Glutarate [compartment p] + H+ [compartment p] <-> Glutarate [cytosol] + H+ [cytosol] | several | - | PP_1400 | -
GLUabcpp: L glutamate transport via ABC system periplasm | ATP [cytosol] + L-Glutamate [compartment p] + H2O [cytosol] -> ADP [cytosol] + L-Glutamate [cytosol] + H+ [cytosol] + Phosphate [cytosol] | several | 3.6.3.21 | (PP_1297 and PP_1299 and PP_1300 and PP_1298) or (PP_1071 and PP_1070 and PP_1068 and PP_1069) | -
GLUt2rpp: L glutamate transport via proton symport reversible periplasm | L-Glutamate [compartment p] + H+ [compartment p] -> L-Glutamate [cytosol] + H+ [cytosol] | several | - | PP_0137 | -
GLUt4pp: Naglutamate symport periplasm | L-Glutamate [compartment p] + Sodium [compartment p] -> L-Glutamate [cytosol] + Sodium [cytosol] | several | - | gltS [PP_0996] | -
GLYALDtpp: Glyceraldehyde facilitated diffusion periplasm | D-Glyceraldehyde [compartment p] <-> D-Glyceraldehyde [cytosol] | several | - | PP_1076 | -
GLYBabcpp: Glycine betaine transport via ABC system periplasm | ATP [cytosol] + Glycine betaine [compartment p] + H2O [cytosol] -> ADP [cytosol] + Glycine betaine [cytosol] + H+ [cytosol] + Phosphate [cytosol] | several | - | (PP_0868 and (PP_0869 or PP_0871) and PP_0870) or (PP_0294 and PP_0295 and PP_0296) or (PP_1741 and PP_0294 and PP_0295) | -
GLYBt2pp: Glycine betaine transport via proton symport periplasm | Glycine betaine [compartment p] + H+ [compartment p] -> Glycine betaine [cytosol] + H+ [cytosol] | several | - | PP_2914 | -
GLYBti4pp: Betaine transport sodium symport | Glycine betaine [compartment p] + Sodium [compartment p] -> Glycine betaine [cytosol] + Sodium [cytosol] | several | - | PP_0229 or PP_5061 or PP_3957 or PP_5374 | -
GLYCAt2rpp: D glycerate transport via proton symport reversible periplasm | (R)-Glycerate [compartment p] + H+ [compartment p] <-> (R)-Glycerate [cytosol] + H+ [cytosol] | several | - | PP_3600 | -
GLYCLTt2rpp: glycolate transport via proton symport reversible periplasm | Glycolate [compartment p] + H+ [compartment p] <-> Glycolate [cytosol] + H+ [cytosol] | several | - | PP_4735 | -
GLYCLTt4pp: glycolate transport via sodium symport periplasm | Glycolate [compartment p] + Sodium [compartment p] -> Glycolate [cytosol] + Sodium [cytosol] | several | - | PP_1743 | -
GLYCtpp: glycerol transport via channel periplasm | Glycerol [cytosol] <-> Glycerol [compartment p] | several | - | PP_1076 | -
GLYt2pp: glycine transport in via proton symport periplasm | Glycine [compartment p] + H+ [compartment p] -> Glycine [cytosol] + H+ [cytosol] | several | - | PP_4840 | -
GLYt4pp: glycine transport in via sodium symport periplasm | Glycine [compartment p] + Sodium [compartment p] -> Glycine [cytosol] + Sodium [cytosol] | several | - | PP_0496 | -
GTHRDabc2pp: glutathione export via ABC system cytoplasm to periplasm | ATP [cytosol] + Reduced glutathione [cytosol] + H2O [cytosol] -> ADP [cytosol] + Reduced glutathione [compartment p] + H+ [cytosol] + Phosphate [cytosol] | several | - | - | -
GUAt2pp: guanine transport in via proton symport periplasm | Guanine [compartment p] + H+ [compartment p] -> Guanine [cytosol] + H+ [cytosol] | several | - | PP_4290 or PP_4284 | -
H2Otpp: H2O transport via diffusion periplasm | H2O [compartment p] <-> H2O [cytosol] | several | - | PP_4282 or PP_s0001 | -
H2St1pp: h2s transport periplasm | Hydrogen sulfide [cytosol] -> Hydrogen sulfide [compartment p] | several | - | - | -
HAT40tpp: S 3 Hydroxyacetylthio acid transport diffusion C40 periplasm | 3 Hydroxy 4 acetylthiobutanoic acid [compartment p] <-> 3 Hydroxy 4 acetylthiobutanoic acid [cytosol] | several | - | - | -
HG2tppi: mercury Hg2 transport via diffusion periplasm to cytoplasm | Mercury charged 2 [compartment p] -> Mercury charged 2 [cytosol] | several | - | - | -
HGENTISt2pp: Homogentisate transport in via proton symport periplam | H+ [compartment p] + Homogentisate [compartment p] -> H+ [cytosol] + Homogentisate [cytosol] | several | - | - | -
HISabcpp: L histidine transport via ABC system periplasm | ATP [cytosol] + H2O [cytosol] + L-Histidine [compartment p] -> ADP [cytosol] + H+ [cytosol] + L-Histidine [cytosol] + Phosphate [cytosol] | several | 3.6.3.21 | PP_1297 and PP_1299 and PP_1300 and PP_1298 | -
HISt2rpp: L histidine reversible transport via proton symport periplasm | H+ [compartment p] + L-Histidine [compartment p] <-> H+ [cytosol] + L-Histidine [cytosol] | several | - | PP_0927 or PP_4492 | -
HXANt2pp: hypoxanthine transport in via proton symport periplasm | H+ [compartment p] + Hypoxanthine [compartment p] -> H+ [cytosol] + Hypoxanthine [cytosol] | several | - | PP_4284 | -
ICITt4pp: citrate transport via sodium symport periplasm | Isocitrate [compartment p] + Sodium [compartment p] -> Isocitrate [cytosol] + Sodium [cytosol] | several | - | PP_1416 and PP_1417 and PP_1418 | -
ICITt_kt: isocitrate transport in via proton symport | H+ [compartment p] + Isocitrate [compartment p] <-> H+ [cytosol] + Isocitrate [cytosol] | several | - | PP_2057 or PP_0147 or PP_2703 | -
ILEabcpp: L isoleucine transport via ABC system periplasm | ATP [cytosol] + H2O [cytosol] + L-Isoleucine [compartment p] -> ADP [cytosol] + H+ [cytosol] + L-Isoleucine [cytosol] + Phosphate [cytosol] | several | - | (PP_1137 and PP_1138 and PP_1139 and PP_1140 and PP_1141) or (PP_4863 and PP_4864 and PP_4866 and PP_4867 and PP_4865) or (PP_1297 and PP_1299 and PP_1300 and PP_1298) | -
ILEt2rpp: L isoleucine reversible transport via proton symport periplasm | H+ [compartment p] + L-Isoleucine [compartment p] <-> H+ [cytosol] + L-Isoleucine [cytosol] | several | - | PP_4184 | -
INDOLEtpp: Indole transport diffusion irreversible | Indole [compartment p] -> Indole [cytosol] | several | - | - | -
ISETACabcpp: isethionate transport via ABC system periplasm | ATP [cytosol] + H2O [cytosol] + Isethionic acid [compartment p] -> ADP [cytosol] + H+ [cytosol] + Isethionic acid [cytosol] + Phosphate [cytosol] | several | - | PP_0237 and PP_0240 and PP_0239 | -
LCTSt3ipp: Lactose transport via proton aniport periplasm | H+ [compartment p] + Lactose [cytosol] -> H+ [cytosol] + Lactose [compartment p] | several | - | PP_2428 | -
LEUabcpp: L leucine transport via ABC system periplasm | ATP [cytosol] + H2O [cytosol] + L-Leucine [compartment p] -> ADP [cytosol] + H+ [cytosol] + L-Leucine [cytosol] + Phosphate [cytosol] | several | - | (PP_1137 and PP_1138 and PP_1139 and PP_1140 and PP_1141) or (PP_1297 and PP_1299 and PP_1300 and PP_1298) or (PP_4863 and PP_4864 and PP_4866 and PP_4867 and PP_4865) | -
LEUt2rpp: L leucine reversible transport via proton symport periplasm | H+ [compartment p] + L-Leucine [compartment p] <-> H+ [cytosol] + L-Leucine [cytosol] | several | - | PP_4184 | -
LYSabcpp: L lysine transport via ABC system periplasm | ATP [cytosol] + H2O [cytosol] + L-Lysine [compartment p] -> ADP [cytosol] + H+ [cytosol] + L-Lysine [cytosol] + Phosphate [cytosol] | several | 3.6.3.21 | (PP_4483 and PP_4484 and PP_4485 and PP_4486) or (PP_0280 and PP_0281 and PP_0282 and PP_0283) or (PP_3593 and PP_3594 and PP_3595 and PP_3597) | -
L_LACt2rpp: L lactate reversible transport via proton symport periplasm | H+ [compartment p] + L-Lactate [compartment p] <-> H+ [cytosol] + L-Lactate [cytosol] | several | - | PP_4735 | -
MALDt2_2pp: D Malate transport via proton symport 2 H periplasm | 2 H+ [compartment p] + D-Malate [compartment p] -> 2 H+ [cytosol] + D-Malate [cytosol] | several | - | - | -
MALt2_2pp: Malate transport via proton symport 2 H periplasm | 2 H+ [compartment p] + L-Malate [compartment p] -> 2 H+ [cytosol] + L-Malate [cytosol] | several | - | PP_1188 or PP_2056 or PP_2255 | -
MCSNtpp: cytosine transport in via proton symport periplasm | 5-Methylcytosine [compartment p] + H+ [compartment p] -> 5-Methylcytosine [cytosol] + H+ [cytosol] | several | - | codB [PP_3187] | -
MELIBt3ipp: melibiose transport in via antiport periplasm | H+ [compartment p] + Melibiose [cytosol] -> H+ [cytosol] + Melibiose [compartment p] | several | - | PP_2428 | -
MEOHtrpp: Methanol reversible transport via diffusion periplasm | Methanol [compartment p] <-> Methanol [cytosol] | several | - | PP_s0001 | -
METDabcpp: D methionine transport via ABC system periplasm | ATP [cytosol] + H2O [cytosol] + D-Methionine [compartment p] -> ADP [cytosol] + H+ [cytosol] + D-Methionine [cytosol] + Phosphate [cytosol] | several | - | (PP_0113 and PP_0114 and PP_0112) or (PP_0219 and PP_0220 and PP_0221) | -
METabcpp: L methionine transport via ABC system periplasm | ATP [cytosol] + H2O [cytosol] + L-Methionine [compartment p] -> ADP [cytosol] + H+ [cytosol] + L-Methionine [cytosol] + Phosphate [cytosol] | several | - | (PP_1297 and PP_1299 and PP_1300 and PP_1298) or (PP_0113 and PP_0114 and PP_0112) or (PP_0219 and PP_0220 and PP_0221) | - Closed in the default model.
MSO3abcpp: methanesulfonate transport via ABC system periplasm | ATP [cytosol] + H2O [cytosol] + Methanesulfonate [compartment p] -> ADP [cytosol] + H+ [cytosol] + Methanesulfonate [cytosol] + Phosphate [cytosol] | several | - | PP_0237 and PP_0240 and PP_0239 | -
M_XYLtpp: passive diffusion | M-Xylene [compartment p] <-> M-Xylene [cytosol] | several | - | - | -
NH4t3pp: ammonia transport out via proton antiport | H+ [compartment p] + Ammonium [cytosol] -> H+ [cytosol] + Ammonium [compartment p] | several | - | PP_5066 | -
NI2t4pp: nickel transport out via antiport periplasm | H+ [compartment p] + Potassium [compartment p] + Nickel [cytosol] -> H+ [cytosol] + Potassium [cytosol] + Nickel [compartment p] | several | - | PP_0026 | -
NO3t2pp: nitrate transport in via proton symport periplasm | H+ [compartment p] + Nitrate [compartment p] -> H+ [cytosol] + Nitrate [cytosol] | several | - | PP_2092 | -
OAAt2_2pp: oxaloacetate transport periplasm | 2 H+ [compartment p] + Oxaloacetate [compartment p] -> 2 H+ [cytosol] + Oxaloacetate [cytosol] | several | - | PP_1188 | -
OROTt2_2pp: Orotate transport via proton symport 2 H periplasm | 2 H+ [compartment p] + Orotate [compartment p] -> 2 H+ [cytosol] + Orotate [cytosol] | several | - | PP_2056 or PP_2255 | -
OXAtpp: OxalateH antiporter periplasm | H+ [cytosol] + Oxalate [compartment p] <-> H+ [compartment p] + Oxalate [cytosol] | several | - | - | -
O_XYLtppi: methyltoluene passive diffusion | O methyltoluene [compartment p] -> O methyltoluene [cytosol] | several | - | - | -
PA120abcpp: phosphatidate transport via ABC system n C120 periplasm | ATP [cytosol] + H2O [cytosol] + 1,2-didodecanoyl-sn-glycerol 3-phosphate [cytosol] -> ADP [cytosol] + H+ [cytosol] + 1,2-didodecanoyl-sn-glycerol 3-phosphate [compartment p] + Phosphate [cytosol] | several | - | PP_4935 | -